Propanoate metabolism in an organism or community that the file does not name
Subsystem of bin3_SPAdes_re-assembly_contigs.fa_assembly.RAST.mdl (vicru93/Community-scale-metabolic-modelling-in-AD), a genome-scale metabolic model of an organism or community that the file does not name. It holds 5 reactions and 16 genes.
The model file names no subsystems; reactions are grouped by the subsystem or pathway that their identifiers have in BiGG, VMH, KEGG or MetaCyc, so a group may be only a fragment of its pathway.

1. Propionyladenylate:CoA propionyltransferase (rxn00675_c0), EC 6.2.1.1, 6.2.1.17
   CoA + Propionyladenylate → AMP + H+ + Propionyl-CoA  (cytosol)
   Genes: bin3_SPAdes_re-assembly_contigs.fa_assembly.RAST.CDS.3045 and bin3_SPAdes_re-assembly_contigs.fa_assembly.RAST.CDS.3045_mRNA

2. Propanoate:CoA ligase (ADP-forming) (rxn00669_c0), EC 6.2.1.13
   ATP + CoA + Propionate → ADP + Phosphate + Propionyl-CoA  (cytosol)
   Genes: bin3_SPAdes_re-assembly_contigs.fa_assembly.RAST.CDS.1424_mRNA and bin3_SPAdes_re-assembly_contigs.fa_assembly.RAST.CDS.1424

3. Propane-1,3-diol:NAD+ 1-oxidoreductase (rxn01710_c0), EC 1.1.1.1, 1.1.1.202
   NADH + H+ + Propanal ⇌ NAD + Optal  (cytosol)
   Genes: bin3_SPAdes_re-assembly_contigs.fa_assembly.RAST.CDS.4242 and bin3_SPAdes_re-assembly_contigs.fa_assembly.RAST.CDS.4242_mRNA and bin3_SPAdes_re-assembly_contigs.fa_assembly.RAST.CDS.2927_mRNA and bin3_SPAdes_re-assembly_contigs.fa_assembly.RAST.CDS.2927

4. 2-oxobutanoate:ferredoxin 2-oxidoreductase (CoA-propanoylating) (rxn14178_c0), EC 1.2.7.1, 1.2.7.2
   CoA + 2-Oxobutyrate + 2 Oxidizedferredoxin → CO2 + H+ + Propionyl-CoA + 2 Reducedferredoxin  (cytosol)
   Genes: bin3_SPAdes_re-assembly_contigs.fa_assembly.RAST.CDS.654_mRNA and bin3_SPAdes_re-assembly_contigs.fa_assembly.RAST.CDS.654 and bin3_SPAdes_re-assembly_contigs.fa_assembly.RAST.CDS.653 and bin3_SPAdes_re-assembly_contigs.fa_assembly.RAST.CDS.653_mRNA and bin3_SPAdes_re-assembly_contigs.fa_assembly.RAST.CDS.651_mRNA and bin3_SPAdes_re-assembly_contigs.fa_assembly.RAST.CDS.651 and bin3_SPAdes_re-assembly_contigs.fa_assembly.RAST.CDS.652 and bin3_SPAdes_re-assembly_contigs.fa_assembly.RAST.CDS.652_mRNA

5. 1-aminocyclopropane-1-carboxylate aminohydrolase (isomerizing) (rxn00738_c0), EC 3.5.99.7, 4.1.99.4
   NH3 + 2-Oxobutyrate → 1-Aminocyclopropane-1-carboxylate + H2O  (cytosol)

Genes: bin3_SPAdes_re-assembly_contigs.fa_assembly.RAST.CDS.3045, bin3_SPAdes_re-assembly_contigs.fa_assembly.RAST.CDS.3045_mRNA, bin3_SPAdes_re-assembly_contigs.fa_assembly.RAST.CDS.1424_mRNA, bin3_SPAdes_re-assembly_contigs.fa_assembly.RAST.CDS.1424, bin3_SPAdes_re-assembly_contigs.fa_assembly.RAST.CDS.4242, bin3_SPAdes_re-assembly_contigs.fa_assembly.RAST.CDS.4242_mRNA, bin3_SPAdes_re-assembly_contigs.fa_assembly.RAST.CDS.2927_mRNA, bin3_SPAdes_re-assembly_contigs.fa_assembly.RAST.CDS.2927, bin3_SPAdes_re-assembly_contigs.fa_assembly.RAST.CDS.654_mRNA, bin3_SPAdes_re-assembly_contigs.fa_assembly.RAST.CDS.654, bin3_SPAdes_re-assembly_contigs.fa_assembly.RAST.CDS.653, bin3_SPAdes_re-assembly_contigs.fa_assembly.RAST.CDS.653_mRNA, bin3_SPAdes_re-assembly_contigs.fa_assembly.RAST.CDS.651_mRNA, bin3_SPAdes_re-assembly_contigs.fa_assembly.RAST.CDS.651, bin3_SPAdes_re-assembly_contigs.fa_assembly.RAST.CDS.652, bin3_SPAdes_re-assembly_contigs.fa_assembly.RAST.CDS.652_mRNA